Water-water cycle in an organism or community that the file does not name
Subsystem of Model Exported from COBRA Toolbox (emilpaulitz/PCM), a genome-scale metabolic model of an organism or community that the file does not name. It holds 8 reactions and 61 genes.

1. NADH:monodehydroascorbate oxidoreductase (R00095), EC 1.6.5.4
   NADH + H+, proton + 2 Monodehydroascorbate -> NAD+ + 2 Ascorbate  (chloroplast)
   Genes: ATws_4_1G57200

2. L-ascorbate:hydrogen-peroxide oxidoreductase (R00644), EC 1.11.1.11
   Hydrogen peroxide + Ascorbate -> 2 H2O, water + Dehydroascorbate  (chloroplast)
   Genes: ATws_4_1G70040 or ATws_4_4G16310

3. photosystem II (PSII_h), EC 1.10.3.9
   2 H2O, water [chloroplast] + 4 H+, proton [chloroplast] + 4 Photon [chloroplast] + 2 Plastoquinone-9 [chloroplast] -> O2, oxygen [chloroplast] + 2 Plastoquinol-9 [chloroplast] + 4 H+, proton [thylakoidLumen]
   Genes: ((ATws_4_CG10030 or ATws_4_CG10110 or ATws_4_CG10180 or ATws_4_CG11260) and AtCg00070 and AtCg00080 and AtCg00220 and AtCg00270 and (ATws_4_CG10240 or ATws_4_CG10290 or ATws_4_CG10400) and AtCg00300 and AtCg00550 and AtCg00560 and AtCg00570 and AtCg00580 and (ATws_4_CG10590 or ATws_4_CG10710 or ATws_4_CG10820) and AtCg00690 and AtCg00700 and (ATws_4_CG10720 or ATws_4_CG10830) and ATws_4_1G15590 and ATws_4_1G43070 and ATws_4_1G60760 and ATws_4_1G71530 and ATws_4_2G14110 and ATws_4_2G29430 and ATws_4_3G30190 and (ATws_4_3G46140 or ATws_4_5G64980) and ATws_4_4G15270) or ((ATws_4_CG10030 or ATws_4_CG10110 or ATws_4_CG10180 or ATws_4_CG11260) and AtCg00070 and AtCg00080 and AtCg00220 and AtCg00270 and (ATws_4_CG10240 or ATws_4_CG10290 or ATws_4_CG10400) and AtCg00300 and AtCg00550 and AtCg00560 and AtCg00570 and AtCg00580 and (ATws_4_CG10590 or ATws_4_CG10710 or ATws_4_CG10820) and AtCg00690 and AtCg00700 and (ATws_4_CG10720 or ATws_4_CG10830) and ATws_4_1G15590 and ATws_4_1G43070 and ATws_4_1G60760 and ATws_4_1G71530 and ATws_4_2G14110 and ATws_4_2G29430 and ATws_4_3G30190 and (ATws_4_3G46140 or ATws_4_5G64980) and ATws_4_4G28450) or ((ATws_4_CG10030 or ATws_4_CG10110 or ATws_4_CG10180 or ATws_4_CG11260) and AtCg00070 and AtCg00080 and AtCg00220 and AtCg00270 and (ATws_4_CG10240 or ATws_4_CG10290 or ATws_4_CG10400) and AtCg00300 and AtCg00550 and AtCg00560 and AtCg00570 and AtCg00580 and (ATws_4_CG10590 or ATws_4_CG10710 or ATws_4_CG10820) and AtCg00690 and AtCg00700 and (ATws_4_CG10720 or ATws_4_CG10830) and ATws_4_1G15590 and ATws_4_1G43070 and ATws_4_1G60760 and ATws_4_1G71530 and ATws_4_2G14110 and ATws_4_2G29430 and ATws_4_3G30190 and ATws_4_4G15270 and (ATws_4_3G46140 or ATws_4_5G64980)) or ((ATws_4_CG10030 or ATws_4_CG10110 or ATws_4_CG10180 or ATws_4_CG11260) and AtCg00070 and AtCg00080 and AtCg00220 and AtCg00270 and (ATws_4_CG10240 or ATws_4_CG10290 or ATws_4_CG10400) and AtCg00300 and AtCg00550 and AtCg00560 and AtCg00570 and AtCg00580 and (ATws_4_CG10590 or ATws_4_CG10710 or ATws_4_CG10820) and AtCg00690 and AtCg00700 and (ATws_4_CG10720 or ATws_4_CG10830) and ATws_4_1G15590 and ATws_4_1G43070 and ATws_4_1G60760 and ATws_4_1G71530 and ATws_4_2G14110 and ATws_4_2G29430 and ATws_4_3G30190 and ATws_4_4G28450 and (ATws_4_3G46140 or ATws_4_5G64980))

4. superoxide:superoxide oxidoreductase (R00275), EC 1.15.1.1
   2 H+, proton + 2 Superoxide <-> O2, oxygen + Hydrogen peroxide  (chloroplast)
   Genes: ATws_4_2G27280

5. Mehler reaction, oxygen reduction from PSI (O2redPSI_h), EC 1.97.1.12
   O2, oxygen + Reduced ferredoxin -> Oxidized ferredoxin + Superoxide  (chloroplast)
   Genes: ((ATws_4_CG10260 or ATws_4_CG10310 or ATws_4_CG10420) and (ATws_4_CG10270 or ATws_4_CG10320 or ATws_4_CG10430 or ATws_4_CG10510) and AtCg00510 and AtCg00630 and AtCg01060 and (ATws_4_1G12100 or ATws_4_4G13370) and ATws_4_1G17300 and ATws_4_1G37200 and ATws_4_1G38120 and (ATws_4_1G48170 or ATws_4_3G25280) and ATws_4_1G51380 and ATws_4_2G20060 and ATws_4_2G45300 and ATws_4_4G22270 and ATws_4_5G62380) or ((ATws_4_CG10260 or ATws_4_CG10310 or ATws_4_CG10420) and (ATws_4_CG10270 or ATws_4_CG10320 or ATws_4_CG10430 or ATws_4_CG10510) and AtCg00510 and AtCg00630 and AtCg01060 and (ATws_4_1G12100 or ATws_4_4G13370) and ATws_4_1G17300 and ATws_4_1G37200 and ATws_4_1G38120 and ATws_4_1G51380 and ATws_4_2G20060 and ATws_4_2G45300 and (ATws_4_1G48170 or ATws_4_3G25280) and ATws_4_4G22270 and ATws_4_5G62380) or ((ATws_4_CG10260 or ATws_4_CG10310 or ATws_4_CG10420) and (ATws_4_CG10270 or ATws_4_CG10320 or ATws_4_CG10430 or ATws_4_CG10510) and AtCg00510 and AtCg00630 and AtCg01060 and (ATws_4_1G12100 or ATws_4_4G13370) and ATws_4_1G17300 and ATws_4_1G37200 and ATws_4_1G38120 and (ATws_4_1G48170 or ATws_4_3G25280) and ATws_4_1G51380 and ATws_4_2G45300 and ATws_4_4G22270 and ATws_4_4G36070 and ATws_4_5G62380) or ((ATws_4_CG10260 or ATws_4_CG10310 or ATws_4_CG10420) and (ATws_4_CG10270 or ATws_4_CG10320 or ATws_4_CG10430 or ATws_4_CG10510) and AtCg00510 and AtCg00630 and AtCg01060 and ATws_4_1G17300 and ATws_4_1G37200 and ATws_4_1G38120 and (ATws_4_1G48170 or ATws_4_3G25280) and ATws_4_1G51380 and ATws_4_2G20060 and ATws_4_2G45300 and (ATws_4_1G12100 or ATws_4_4G13370) and ATws_4_4G22270 and ATws_4_5G62380) or ((ATws_4_CG10260 or ATws_4_CG10310 or ATws_4_CG10420) and (ATws_4_CG10270 or ATws_4_CG10320 or ATws_4_CG10430 or ATws_4_CG10510) and AtCg00510 and AtCg00630 and AtCg01060 and (ATws_4_1G12100 or ATws_4_4G13370) and ATws_4_1G17300 and ATws_4_1G37200 and ATws_4_1G38120 and ATws_4_1G51380 and ATws_4_2G45300 and (ATws_4_1G48170 or ATws_4_3G25280) and ATws_4_4G22270 and ATws_4_4G36070 and ATws_4_5G62380) or ((ATws_4_CG10260 or ATws_4_CG10310 or ATws_4_CG10420) and (ATws_4_CG10270 or ATws_4_CG10320 or ATws_4_CG10430 or ATws_4_CG10510) and AtCg00510 and AtCg00630 and AtCg01060 and ATws_4_1G17300 and ATws_4_1G37200 and ATws_4_1G38120 and ATws_4_1G51380 and ATws_4_2G20060 and ATws_4_2G45300 and (ATws_4_1G48170 or ATws_4_3G25280) and (ATws_4_1G12100 or ATws_4_4G13370) and ATws_4_4G22270 and ATws_4_5G62380) or ((ATws_4_CG10260 or ATws_4_CG10310 or ATws_4_CG10420) and (ATws_4_CG10270 or ATws_4_CG10320 or ATws_4_CG10430 or ATws_4_CG10510) and AtCg00510 and AtCg00630 and AtCg01060 and ATws_4_1G17300 and ATws_4_1G37200 and ATws_4_1G38120 and (ATws_4_1G48170 or ATws_4_3G25280) and ATws_4_1G51380 and ATws_4_2G45300 and (ATws_4_1G12100 or ATws_4_4G13370) and ATws_4_4G22270 and ATws_4_4G36070 and ATws_4_5G62380) or ((ATws_4_CG10260 or ATws_4_CG10310 or ATws_4_CG10420) and (ATws_4_CG10270 or ATws_4_CG10320 or ATws_4_CG10430 or ATws_4_CG10510) and AtCg00510 and AtCg00630 and AtCg01060 and ATws_4_1G17300 and ATws_4_1G37200 and ATws_4_1G38120 and ATws_4_1G51380 and ATws_4_2G45300 and (ATws_4_1G48170 or ATws_4_3G25280) and (ATws_4_1G12100 or ATws_4_4G13370) and ATws_4_4G22270 and ATws_4_4G36070 and ATws_4_5G62380)

6. photosystem I (PSI_h), EC 1.97.1.12
   Oxidized ferredoxin + Photon + Reduced plastocyanin -> Reduced ferredoxin + Oxidized plastocyanin  (chloroplast)
   Genes: ((ATws_4_CG10260 or ATws_4_CG10310 or ATws_4_CG10420) and (ATws_4_CG10270 or ATws_4_CG10320 or ATws_4_CG10430 or ATws_4_CG10510) and AtCg00510 and AtCg00630 and AtCg01060 and (ATws_4_1G12100 or ATws_4_4G13370) and ATws_4_1G17300 and ATws_4_1G37200 and ATws_4_1G38120 and (ATws_4_1G48170 or ATws_4_3G25280) and ATws_4_1G51380 and ATws_4_2G20060 and ATws_4_2G45300 and ATws_4_4G22270 and ATws_4_5G62380) or ((ATws_4_CG10260 or ATws_4_CG10310 or ATws_4_CG10420) and (ATws_4_CG10270 or ATws_4_CG10320 or ATws_4_CG10430 or ATws_4_CG10510) and AtCg00510 and AtCg00630 and AtCg01060 and (ATws_4_1G12100 or ATws_4_4G13370) and ATws_4_1G17300 and ATws_4_1G37200 and ATws_4_1G38120 and ATws_4_1G51380 and ATws_4_2G20060 and ATws_4_2G45300 and (ATws_4_1G48170 or ATws_4_3G25280) and ATws_4_4G22270 and ATws_4_5G62380) or ((ATws_4_CG10260 or ATws_4_CG10310 or ATws_4_CG10420) and (ATws_4_CG10270 or ATws_4_CG10320 or ATws_4_CG10430 or ATws_4_CG10510) and AtCg00510 and AtCg00630 and AtCg01060 and (ATws_4_1G12100 or ATws_4_4G13370) and ATws_4_1G17300 and ATws_4_1G37200 and ATws_4_1G38120 and (ATws_4_1G48170 or ATws_4_3G25280) and ATws_4_1G51380 and ATws_4_2G45300 and ATws_4_4G22270 and ATws_4_4G36070 and ATws_4_5G62380) or ((ATws_4_CG10260 or ATws_4_CG10310 or ATws_4_CG10420) and (ATws_4_CG10270 or ATws_4_CG10320 or ATws_4_CG10430 or ATws_4_CG10510) and AtCg00510 and AtCg00630 and AtCg01060 and ATws_4_1G17300 and ATws_4_1G37200 and ATws_4_1G38120 and (ATws_4_1G48170 or ATws_4_3G25280) and ATws_4_1G51380 and ATws_4_2G20060 and ATws_4_2G45300 and (ATws_4_1G12100 or ATws_4_4G13370) and ATws_4_4G22270 and ATws_4_5G62380) or ((ATws_4_CG10260 or ATws_4_CG10310 or ATws_4_CG10420) and (ATws_4_CG10270 or ATws_4_CG10320 or ATws_4_CG10430 or ATws_4_CG10510) and AtCg00510 and AtCg00630 and AtCg01060 and (ATws_4_1G12100 or ATws_4_4G13370) and ATws_4_1G17300 and ATws_4_1G37200 and ATws_4_1G38120 and ATws_4_1G51380 and ATws_4_2G45300 and (ATws_4_1G48170 or ATws_4_3G25280) and ATws_4_4G22270 and ATws_4_4G36070 and ATws_4_5G62380) or ((ATws_4_CG10260 or ATws_4_CG10310 or ATws_4_CG10420) and (ATws_4_CG10270 or ATws_4_CG10320 or ATws_4_CG10430 or ATws_4_CG10510) and AtCg00510 and AtCg00630 and AtCg01060 and ATws_4_1G17300 and ATws_4_1G37200 and ATws_4_1G38120 and ATws_4_1G51380 and ATws_4_2G20060 and ATws_4_2G45300 and (ATws_4_1G48170 or ATws_4_3G25280) and (ATws_4_1G12100 or ATws_4_4G13370) and ATws_4_4G22270 and ATws_4_5G62380) or ((ATws_4_CG10260 or ATws_4_CG10310 or ATws_4_CG10420) and (ATws_4_CG10270 or ATws_4_CG10320 or ATws_4_CG10430 or ATws_4_CG10510) and AtCg00510 and AtCg00630 and AtCg01060 and ATws_4_1G17300 and ATws_4_1G37200 and ATws_4_1G38120 and (ATws_4_1G48170 or ATws_4_3G25280) and ATws_4_1G51380 and ATws_4_2G45300 and (ATws_4_1G12100 or ATws_4_4G13370) and ATws_4_4G22270 and ATws_4_4G36070 and ATws_4_5G62380) or ((ATws_4_CG10260 or ATws_4_CG10310 or ATws_4_CG10420) and (ATws_4_CG10270 or ATws_4_CG10320 or ATws_4_CG10430 or ATws_4_CG10510) and AtCg00510 and AtCg00630 and AtCg01060 and ATws_4_1G17300 and ATws_4_1G37200 and ATws_4_1G38120 and ATws_4_1G51380 and ATws_4_2G45300 and (ATws_4_1G48170 or ATws_4_3G25280) and (ATws_4_1G12100 or ATws_4_4G13370) and ATws_4_4G22270 and ATws_4_4G36070 and ATws_4_5G62380)

7. rxn02280 (R03186), EC 1.11.1.11
   2 Monodehydroascorbate <-> Ascorbate + Dehydroascorbate  (chloroplast)
   Genes: ATws_4_1G70040 or ATws_4_4G16310

8. L-ascorbate peroxidase (R09540), EC 1.11.1.11
   Hydrogen peroxide + 2 Ascorbate -> 2 H2O, water + 2 Monodehydroascorbate  (chloroplast)
   Genes: ATws_4_1G70040 or ATws_4_4G16310

Genes: ATws_4_1G57200, ATws_4_2G27280, ATws_4_1G70040, ATws_4_4G16310, ATws_4_CG10260, ATws_4_CG10310, ATws_4_CG10420, ATws_4_CG10270, ATws_4_CG10320, ATws_4_CG10430, ATws_4_CG10510, AtCg00510, AtCg00630, AtCg01060, ATws_4_1G12100, ATws_4_4G13370, ATws_4_1G17300, ATws_4_1G37200, ATws_4_1G38120, ATws_4_1G48170, ATws_4_3G25280, ATws_4_1G51380, ATws_4_2G20060, ATws_4_2G45300, ATws_4_4G22270, ATws_4_5G62380, ATws_4_4G36070, ATws_4_CG10030, ATws_4_CG10110, ATws_4_CG10180, ATws_4_CG11260, AtCg00070, AtCg00080, AtCg00220, AtCg00270, ATws_4_CG10240, ATws_4_CG10290, ATws_4_CG10400, AtCg00300, AtCg00550, AtCg00560, AtCg00570, AtCg00580, ATws_4_CG10590, ATws_4_CG10710, ATws_4_CG10820, AtCg00690, AtCg00700, ATws_4_CG10720, ATws_4_CG10830, ATws_4_1G15590, ATws_4_1G43070, ATws_4_1G60760, ATws_4_1G71530, ATws_4_2G14110, ATws_4_2G29430, ATws_4_3G30190, ATws_4_3G46140, ATws_4_5G64980, ATws_4_4G15270, ATws_4_4G28450